Ubiquinone and other terpenoid-quinone biosynthesis in Legionella pneumophila subsp. pneumophila str. Thunder Bay
Subsystem of 1199191.3 (emmamglass/PATHGENN), a genome-scale metabolic model of Legionella pneumophila subsp. pneumophila str. Thunder Bay. It holds 25 reactions and 35 genes.
The model file names no subsystems; reactions are grouped by the subsystem or pathway that their identifiers have in BiGG, VMH, KEGG or MetaCyc, so a group may be only a fragment of its pathway.
Identifiers like sphi:TS85_01210 are KEGG genes, often of other species, which seem to stand in for this genome's matching genes.

1. R05614, EC 2.1.1.64
   S-Adenosyl-L-methionine + 2-Octaprenyl-3-methyl-5-hydroxy-6-methoxy-1,4-benzoquinone <-> S-Adenosyl-homocysteine + Ubiquinone-8 + 3 H+  (cytosol)
   Genes: sphi:TS85_01210 or nim:W01_07410 or als:DJ013_00840 or lpm:LP6_0763 or lpn:lpg1699 or ret:RHE_CH02423 or cff:CFF8240_1609

2. S-Adenosyl-L-Methionine:3-(All-Trans-Octaprenyl)Benzene-1,2-Diol 2-O-Methyltransferase, EC 2.1.1.222
   2-Octaprenyl-6-hydroxyphenol + S-Adenosyl-L-methionine <-> 2-Octaprenyl-6-methoxyphenol + S-Adenosyl-homocysteine + H+  (cytosol)
   Genes: sphi:TS85_01210 or nim:W01_07410 or als:DJ013_00840 or lpm:LP6_0763 or lpn:lpg1699 or ret:RHE_CH02423 or cff:CFF8240_1609

3. S-Adenosyl-L-Methionine:3-Polyprenylcatechol 1-O-Methyltransferase;, EC 2.1.1.-, 2.1.1.222
   3-Polyprenylcatechol + S-Adenosyl-L-methionine <-> 2-Polyprenyl-6-methoxyphenol + S-Adenosyl-homocysteine + H+  (cytosol)
   Genes: sphi:TS85_01210 or nim:W01_07410 or als:DJ013_00840 or lpm:LP6_0763 or lpn:lpg1699 or ret:RHE_CH02423 or cff:CFF8240_1609

4. R08781, EC 2.1.1.114, 2.1.1.64
   2-Polyprenyl-3-methyl-5-hydroxy-6-methoxy-1,4-benzoquinone + S-Adenosyl-L-methionine <-> Q + S-Adenosyl-homocysteine  (cytosol)
   Genes: sphi:TS85_01210 or nim:W01_07410 or als:DJ013_00840 or lpm:LP6_0763 or lpn:lpg1699 or ret:RHE_CH02423 or cff:CFF8240_1609

5. R08774, EC 2.1.1.201
   S-Adenosyl-L-methionine + 2-Polyprenyl-6-methoxy-1,4-benzoquinone <-> 2-Polyprenyl-3-methyl-6-methoxy-1,4-benzoquinone + S-Adenosyl-homocysteine + H+  (cytosol)
   Genes: plh:VT85_06250 or sar:SAR1480 or nwa:Nwat_0856 or lph:LPV_3264

6. S-Adenosyl-L-Methione:Demethylmenaquinone Methyltransferase, EC 2.1.1.163
   2dmmq7 + S-Adenosyl-L-methionine <-> mql7 + S-Adenosyl-homocysteine + H+  (cytosol)
   Genes: plh:VT85_06250 or sar:SAR1480 or nwa:Nwat_0856 or lph:LPV_3264

7. S-adenosyl-L-methione:demethylmenaquinol methyltransferase, EC 2.1.1.163
   Demethylmenaquinol + S-Adenosyl-L-methionine <-> Menaquinol + S-Adenosyl-homocysteine + H+  (cytosol)
   Genes: plh:VT85_06250 or sar:SAR1480 or nwa:Nwat_0856 or lph:LPV_3264

8. Nadh:Menaquinone Oxidoreductase, EC 1.6.5.2
   NADH + H+ + mql7 <-> NAD + Menaquinol  (cytosol)
   Genes: dgi:Desgi_2643 or esj:SJ05684_b55300 or dat:HRM2_16600 or lpu:LPE509_02569

9. R08775, EC 1.14.13.-
   NADPH + O2 + 2-Polyprenyl-3-methyl-6-methoxy-1,4-benzoquinone <-> 2-Polyprenyl-3-methyl-5-hydroxy-6-methoxy-1,4-benzoquinone + H2O + NADP  (cytosol)
   Genes: lpo:LPO_0029

10. R08773, EC 1.14.13.-
   O2 + 2-Polyprenyl-6-methoxyphenol <-> 2-Polyprenyl-6-methoxy-1,4-benzoquinone + H2O  (cytosol)
   Genes: lpn:lpg0078

11. Tyrosine Transaminase, EC 2.6.1.1, 2.6.1.5, 2.6.1.57
   L-Tyrosine + 2-Oxoglutarate <-> p-hydroxyphenylpyruvate + L-Glutamate  (cytosol)
   Genes: pmut:DPM13_18890 or lpn:lpg2532 or lpu:LPE509_01184 or lpn:lpg1198 or mdv:C5Q96_00430 or lpn:lpg0070

12. 4-Hydroxyphenylpyruvate-Dioxygenase-Rxn.E, EC 1.13.11.27
   O2 + p-hydroxyphenylpyruvate -> CO2 + Homogentisate  (cytosol)
   Genes: lpo:LPO_2357

13. chorismate pyruvate-lyase (4-hydroxybenzoate-forming), EC 4.1.3.40
   Chorismate -> 4-Hydroxybenzoate + Pyruvate  (cytosol)
   Genes: tmc:LMI_1798

14. All-Trans-Octaprenyl-Diphosphate:4-Hydroxybenzoate 3-Octaprenyltransferase, EC 2.5.1.-, 2.5.1.39
   4-Hydroxybenzoate + Farnesylfarnesylgeraniol -> 3-Octaprenyl-4-hydroxybenzoate + PPi + H+  (cytosol)
   Genes: lpn:lpg1430

15. Polyisopentenylpyrolinate:4-hydroxybenzoate nonaprenyltransferase, EC 2.5.1.-, 2.5.1.39
   Polyprenyl diphosphate + 4-Hydroxybenzoate <-> PPi + H+ + 4-Hydroxy-3-polyprenylbenzoate  (cytosol)
   Genes: lpn:lpg1430

16. 4-hydroxy-3-polyprenylbenzoate carboxy-lyase, EC 4.1.1.-
   2-Polyprenylphenol + CO2 <-> 4-Hydroxy-3-polyprenylbenzoate + H+  (cytosol)
   Genes: lpn:lpg2933 or lpn:lpg2883

17. rxn03397_c, EC 2.1.1.201
   2-Octaprenyl-6-methoxy-1,4-benzoquinone + S-Adenosyl-L-methionine -> 2-Octaprenyl-3-methyl-6-methoxy-1,4-benzoquinone + S-Adenosyl-homocysteine + H+  (cytosol)
   Genes: plh:VT85_06250 or sar:SAR1480 or nwa:Nwat_0856 or lph:LPV_3264

18. rxn04674, EC 2.1.1.163
   Demethylphylloquinone + S-Adenosyl-L-methionine -> Vitamin K1 + S-Adenosyl-homocysteine + H+  (cytosol)
   Genes: plh:VT85_06250 or sar:SAR1480 or nwa:Nwat_0856 or lph:LPV_3264

19. 4-Hydroxybenzoyl-CoA hydrolase, EC 3.1.2.23
   4-Hydroxybenzoyl-CoA + H2O -> CoA + H+ + 4-Hydroxybenzoate  (cytosol)
   Genes: salo:EF888_02370 or pbm:CL52_13830

20. 5-Enolpyruvoyl-6-Hydroxy-2-Succinylcyclohex-3-Ene-1-Carboxylate Pyruvate-Lyase [(1R,6R)-6-Hydroxy-2-Succinylcyclohexa-2,4-Diene-1-Carboxylate-Forming], EC 4.2.99.20
   2-Succinyl-5-enolpyruvyl-6-hydroxy-3-cyclohexene-1-carboxylate -> Pyruvate + SHCHC  (cytosol)
   Genes: oac:Oscil6304_1887 or lpil:LIP_2424

21. (1R,6R)-6-hydroxy-2-succinylcyclohexa-2,4-diene-1-carboxylate hydrolyase (2-succinylbenzoate-forming), EC 4.2.1.113
   SHCHC -> Succinylbenzoate + H2O  (cytosol)
   Genes: aap:NT05HA_0092

22. rxn03394, EC 1.14.13.-
   2-Octaprenylphenol + NADPH + O2 + H+ -> 2-Octaprenyl-6-hydroxyphenol + H2O + NADP  (cytosol)
   Genes: lpn:lpg0079

23. 2-polyprenylphenol,NADPH:oxygen oxidoreductase (6-hydroxylating)
   NADPH + O2 + H+ + 2-Polyprenylphenol <-> H2O + NADP + 3-Polyprenylcatechol  (cytosol)
   Genes: lpn:lpg0079

24. RXN-2562, EC 2.1.1.95
   delta-Tocopherol + S-Adenosyl-L-methionine -> beta-Tocopherol + S-Adenosyl-homocysteine + H+  (cytosol)
   Genes: sphb:EP837_02656

25. S-adenosyl-L-methionine:gamma-tocopherol 5-O-methyltransferase, EC 2.1.1.95
   gamma-Tocopherol + S-Adenosyl-L-methionine -> Vitamin E + S-Adenosyl-homocysteine + H+  (cytosol)
   Genes: sphb:EP837_02656

Genes: sphi:TS85_01210, nim:W01_07410, als:DJ013_00840, lpm:LP6_0763, lpn:lpg1699, ret:RHE_CH02423, cff:CFF8240_1609, pmut:DPM13_18890, lpn:lpg2532, lpu:LPE509_01184, lpn:lpg1198, mdv:C5Q96_00430, lpn:lpg0070, tmc:LMI_1798, lpn:lpg0078, lpn:lpg2933, lpn:lpg2883, aap:NT05HA_0092, plh:VT85_06250, sar:SAR1480, nwa:Nwat_0856, lph:LPV_3264, salo:EF888_02370, pbm:CL52_13830, lpo:LPO_2357, dgi:Desgi_2643, esj:SJ05684_b55300, dat:HRM2_16600, lpu:LPE509_02569, oac:Oscil6304_1887, lpil:LIP_2424, lpn:lpg0079, sphb:EP837_02656, lpo:LPO_0029, lpn:lpg1430